1392836.0 (lanl/friendlyNets): Glycine, serine and threonine metabolism
Organism: Lachnospiraceae bacterium TWA4
19 reactions and 23 genes.
The model file names no subsystems; reactions are grouped by the subsystem or pathway that their identifiers have in BiGG, VMH, KEGG or MetaCyc, so a group may be only a fragment of its pathway.

1. ATP:L-aspartate 4-phosphotransferase (rxn00337_c0), EC 2.7.2.4
   ATP + L-Aspartate <=> 4-Phospho-L-aspartate + ADP  (cytosol)
   Genes: KIR01565.1

2. L-Aspartate-4-semialdehyde:NADP+ oxidoreductase (phosphorylating) (rxn01643_c0), EC 1.2.1.11
   NADPH + H+ + 4-Phospho-L-aspartate => NADP + Phosphate + L-Aspartate4-semialdehyde  (cytosol)
   Genes: KIR04026.1

3. L-Homoserine:NAD+ oxidoreductase (rxn01301_c0), EC 1.1.1.3
   L-Homoserine + NAD <=> NADH + H+ + L-Aspartate4-semialdehyde  (cytosol)
   Genes: KIR02691.1

4. L-Homoserine:NADP+ oxidoreductase (rxn01302_c0), EC 1.1.1.3
   NADP + L-Homoserine <=> NADPH + H+ + L-Aspartate4-semialdehyde  (cytosol)
   Genes: KIR02691.1

5. ATP:L-homoserine O-phosphotransferase (rxn01300_c0), EC 2.7.1.39
   ATP + L-Homoserine => O-Phospho-L-homoserine + ADP + H+  (cytosol)
   Genes: KIR04004.1

6. O-phospho-L-homoserine phosphate-lyase (adding water;L-threonine-forming) (rxn01069_c0), EC 4.2.3.1, 4.2.99.2
   H2O + O-Phospho-L-homoserine => Phosphate + L-Threonine  (cytosol)
   Genes: KIR02844.1

7. L-threonine ammonia-lyase (2-oxobutanoate-forming) (rxn00737_c0), EC 4.3.1.19
   L-Threonine => 2-Oxobutyrate + NH3  (cytosol)
   Genes: KIR03395.1

8. L-threonine acetaldehyde-lyase (glycine-forming) (rxn00541_c0), EC 4.1.2.5
   L-Threonine <=> Glycine + Acetaldehyde  (cytosol)
   Genes: KIR01480.1

9. 5,10-Methylenetetrahydrofolate:glycine hydroxymethyltransferase (rxn00692_c0), EC 2.1.2.1
   H2O + Glycine + 5-10-Methylenetetrahydrofolate <=> Tetrahydrofolate + L-Serine  (cytosol)
   Genes: KIR02708.1

10. L-serine ammonia-lyase (rxn00165_c0), EC 4.2.1.13, 4.3.1.17, 4.3.1.19
   L-Serine => Pyruvate + NH3  (cytosol)
   Genes: (KIR02297.1 and KIR02296.1) or KIR03395.1

11. L-serine hydro-lyase [adding 1-C-(indol-3-yl)glycerol 3-phosphate; L-tryptophan and glyceraldehyde-3-phosphate-forming] (rxn01964_c0), EC 4.2.1.20
   L-Serine + Indoleglycerol phosphate => H2O + L-Tryptophan + Glyceraldehyde3-phosphate  (cytosol)
   Genes: (KIR03029.1 or KIR01343.1) and (KIR03030.1 or KIR03674.1)

12. L-serine hydro-lyase (adding homocysteine; L-cystathionine-forming) (rxn15167_c0), EC 4.2.1.22
   L-Serine + Homocysteine => H2O + (2R)-2-azaniumyl-4-{[(2R)-2-azaniumyl-2-carboxylatoethyl]sulfanyl}butanoate  (cytosol)

13. S-aminomethyldihydrolipoylprotein:(6S)-tetrahydrofolate aminomethyltransferase (ammonia-forming) (rxn06600_c0), EC 2.1.2.10
   S-Aminomethyldihydrolipoylprotein + Tetrahydrofolate => Dihydrolipolprotein + NH3 + 5-10-Methylenetetrahydrofolate  (cytosol)
   Genes: KIR03279.1

14. L-Allothreonine acetaldehyde-lyase (rxn04142_c0), EC 4.1.2.48, 4.1.2.49, 4.1.2.5
   L-Allothreonine <=> Glycine + Acetaldehyde  (cytosol)
   Genes: KIR01480.1

15. O-phospho-L-serine phosphohydrolase (rxn00420_c0), EC 3.1.3.3
   phosphoserine + H2O => Phosphate + L-Serine  (cytosol)
   Genes: KIR04004.1

16. 3-Phospho-D-glycerate:NAD+ 2-oxidoreductase (rxn01101_c0), EC 1.1.1.95
   NAD + 3-Phosphoglycerate <=> 3-Phosphonooxypyruvate + NADH + H+  (cytosol)
   Genes: KIR03577.1 or KIR01425.1 or KIR01288.1 or KIR02003.1

17. 3-Phosphoserine:2-oxoglutarate aminotransferase (rxn02914_c0), EC 2.6.1.52
   2-Oxoglutarate + phosphoserine <=> L-Glutamate + 3-Phosphonooxypyruvate  (cytosol)
   Genes: KIR01426.1

18. D-serine ammonia-lyase (rxn00166_c0), EC 4.3.1.18
   D-Serine => NH3 + Pyruvate  (cytosol)
   Genes: KIR02709.1

19. choline dehydrogenase (rxn10770_c0), EC 1.1.1.1
   Choline + NAD <=> Betaine aldehyde + NADH + H+  (cytosol)
   Genes: KIR03651.1 or KIR01455.1